SRR9219963.asm1 (Gibbons-Lab/2021_microbiome_course_data): Cell Wall/Membrane/Envelope Metabolism
Organism: an organism or community that the file does not name
5 reactions and 5 genes.
The model file names no subsystems; reactions are grouped by the subsystem or pathway that their identifiers have in BiGG, VMH, KEGG or MetaCyc, so a group may be only a fragment of its pathway.

1. Myo-inositol 1-phosphatase (MI1PP_1)
   H2O + 1D-myo-Inositol 1-phosphate => Myo-Inositol + Phosphate  (cytosol)
   Genes: k141_10_50

2. UDP-N-acetylglucosamine diphosphorylase (UAGDP_1)
   N-Acetyl-D-glucosamine 1-phosphate + UTP + H+ => Diphosphate + UDP-N-acetyl-D-glucosamine  (cytosol)
   Genes: k141_55_20

3. UDP-N-acetylglucosamine 1-carboxyvinyltransferase (UAGCVT_1)
   Phosphoenolpyruvate + UDP-N-acetyl-D-glucosamine => Phosphate + UDP-N-acetyl-3-O-(1-carboxyvinyl)-D-glucosamine  (cytosol)
   Genes: k141_155_1 or k141_39_2

4. Diacylglycerol kinase (DAGK)
   ATP + 1,2-diacyl-sn-glycerol 3-phosphate (MRSA) => ADP + H+ + Phosphatidic acid  (cytosol)
   Genes: k141_5_24

5. Phosphatidate phosphatase (PAP)
   H2O + Phosphatidic acid => 1,2-diacyl-sn-glycerol 3-phosphate (MRSA) + Phosphate  (cytosol)

Genes: k141_5_24, k141_10_50, k141_155_1, k141_39_2, k141_55_20